One subsystem of GCF_051065075.1 (pascalaldo/bigg_models_data), a genome-scale metabolic model of an organism or community that the file does not name: 32 reactions and 7 genes.
The model file names no subsystems; reactions are grouped by the subsystem or pathway that their identifiers have in BiGG, VMH, KEGG or MetaCyc, so a group may be only a fragment of its pathway.

- Gly asn L + H2O <-> L-Asparagine + Glycine in the cytosol. Aminopeptidase, encoded by CLOINNGCF_051065075_11375.
- Gly asp L + H2O <-> L-Aspartate + Glycine in the cytosol. Aminopeptidase, encoded by CLOINNGCF_051065075_11375.
- Ala L asp L + H2O <-> L-Alanine + L-Aspartate in the cytosol. Aminopeptidase, encoded by CLOINNGCF_051065075_11375.
- L-Alanine + H2O + NAD+ -> H+ + NADH + Ammonium + Pyruvate in the cytosol. L-alanine dehydrogenase (EC 1.4.1.1), encoded by CLOINNGCF_051065075_19410. Rhea 18405, 18406; KEGG R00396; MetaNetX MNXR95687.
- Ala-Gln + H2O <-> L-Alanine + L-Glutamine in the cytosol. Aminopeptidase, encoded by CLOINNGCF_051065075_11375.
- H2O + H+ + Met L ala L C8H16N2O3S <-> L-Alanine + L-Methionine in the cytosol. Aminopeptidase, encoded by CLOINNGCF_051065075_11375.
- Ala-L-Thr-L + H2O <-> L-Alanine + L-Threonine in the cytosol. Aminopeptidase, encoded by CLOINNGCF_051065075_11375.
- L-alanylglycine + H2O <-> L-Alanine + Glycine in the cytosol. Aminopeptidase, encoded by CLOINNGCF_051065075_11375.
- Ala L glu L + H2O <-> L-Alanine + L-Glutamate in the cytosol. Aminopeptidase, encoded by CLOINNGCF_051065075_11375.
- Ala-Leu + H2O <-> L-Alanine + L-Leucine in the cytosol. Aminopeptidase, encoded by CLOINNGCF_051065075_11375.
- Ala-His + H2O <-> L-Alanine + L-Histidine in the cytosol. Aminopeptidase, encoded by CLOINNGCF_051065075_11375.
- Gly-Leu + H2O <-> Glycine + L-Leucine + H+ in the cytosol. Gly-Leu aminopeptidase, encoded by CLOINNGCF_051065075_11375.
- Gly-Gln + H2O <-> L-Glutamine + Glycine in the cytosol. Aminopeptidase, encoded by CLOINNGCF_051065075_11375.
- 2 ATP + L-Glutamine + H2O + Bicarbonate -> 2 ADP + Carbamoyl phosphate + L-Glutamate + 2 H+ + Phosphate in the cytosol. Carbamoyl-phosphate synthase (glutamine-hydrolysing), encoded by CLOINNGCF_051065075_16720 and CLOINNGCF_051065075_16725.
- Gly glu L + H2O <-> L-Glutamate + Glycine in the cytosol. Aminopeptidase, encoded by CLOINNGCF_051065075_11375.
- N2-Acetyl-L-ornithine + L-Glutamate <-> N-Acetyl-L-glutamate + Ornithine in the cytosol. Ornithine transacetylase (EC 2.3.1.35), encoded by CLOINNGCF_051065075_15210. Rhea 15349, 15350; KEGG R02282; MetaNetX MNXR102221.
- Gly-Met + H2O <-> Glycine + L-Methionine in the cytosol. Aminopeptidase, encoded by CLOINNGCF_051065075_11375.
- Gly-Cys + H2O <-> L-Cysteine + Glycine + H+ in the cytosol. Gly-Cys aminopeptidase, encoded by CLOINNGCF_051065075_11375.
- Gly-Phe + H2O <-> Glycine + L-Phenylalanine + H+ in the cytosol. Gly-Phe aminopeptidase, encoded by CLOINNGCF_051065075_11375.
- Gly-Tyr + H2O <-> Glycine + L-Tyrosine + H+ in the cytosol. Gly-Try aminopeptidase, encoded by CLOINNGCF_051065075_11375.
- H2O + L-Threonine O-3-phosphate <-> Phosphate + L-Threonine in the cytosol. Phospho-threonine phosphatase, encoded by CLOINNGCF_051065075_22785.
- L-Arogenate + Oxaloacetate <-> L-Aspartate + Prephenate + H+ in the cytosol. L-Aspartate 2-oxoglutarate aminotransferase, no gene assigned.
- Gly pro L C7H12N2O3 + H2O -> Glycine + H+ + L-Proline in the cytosol. Aminopeptidase, encoded by CLOINNGCF_051065075_11375.
- H2O + Proline-histidine-glutamine tripeptide -> L-Glutamate + L-Histidine + L-Proline in the cytosol. Aminopeptidase, encoded by CLOINNGCF_051065075_11375.
- H2O + Lysine-glutamine-glycine tripeptide -> L-Glutamate + Glycine + L-Lysine in the cytosol. Aminopeptidase, encoded by CLOINNGCF_051065075_11375.
- Glycine-glycine-glutamine tripeptide + H2O -> L-Glutamine + 2 Glycine in the cytosol. Aminopeptidase, encoded by CLOINNGCF_051065075_11375.
- H2O + Serine-glutamine-glycine tripeptide -> L-Glutamate + Glycine + L-Serine in the cytosol. Aminopeptidase, encoded by CLOINNGCF_051065075_11375.
- S-Adenosyl-L-homocysteine + H+ + 5 Methyltetrahydropteroyltri L glutamate C25H36N8O12 <-> S-Adenosyl-L-methionine + Tetrahydropteroyltri L glutamate C24H34N8O12 in the cytosol. 5-methyltetrahydropteroyltriglutamate methyltransferase, no gene assigned.
- Isobutyryl-CoA + Phosphate -> CoA + Isobutyryl phosphate in the cytosol. Isobutyryl phosphotransacetylase, encoded by CLOINNGCF_051065075_05535.
- ADP + Isobutyryl phosphate -> 2 methylpropanoic acid + ATP in the cytosol. Isobutyryl p acyl kinase, no gene assigned.
- 2 methylpropanoic acid [cytosol] + H+ [cytosol] <-> 2 methylpropanoic acid [extracellular space] + H+ [extracellular space]. 2 methylpropanoic acid transport H symport, no gene assigned.
- ATP + Shikimate -> ADP + Shikimate 5-phosphate + H+ in the cytosol. Shikimate kinase, no gene assigned.

Subsystem: Amino Acid Metabolism